One subsystem of Opitutus_sp_GAS368 (AuReMe/HoloInteract), a genome-scale metabolic model of Opitutus sp. GAS368: 3 reactions and 4 genes.

reaction | equation | compartment | EC | gene rule | PMID
acetyl-CoA carboxylase, carboxyltransferase subunit beta | acetyl-CoA + a [carboxyl-carrier protein dimer]-N6-carboxybiotinyl-L-lysine -> malonyl-CoA + a [biotin carboxyl-carrier-protein dimer]-N6-biotinyl-L-lysine | cytosol | - | BLU29_RS14315 | -
ACP S-malonyltransferase | malonyl-CoA + a soluble [acyl-carrier protein] -> CoA + a malonyl-[acp] | cytosol | - | BLU29_RS16190 | -
beta-ketoacyl-ACP synthase III | acetyl-CoA + a malonyl-[acp] + H+ -> an acetoacetyl-[acp] + CoA + CO2 | cytosol | - | (BLU29_RS16210) or (BLU29_RS15600) | -

Subsystem: fatty acid biosynthesis initiation I